One subsystem of 2702.451 (emmamglass/bacterialvaginosis_interactions), a genome-scale metabolic model of Gardnerella vaginalis: 12 reactions and 13 genes.
The model file names no subsystems; reactions are grouped by the subsystem or pathway that their identifiers have in BiGG, VMH, KEGG or MetaCyc, so a group may be only a fragment of its pathway.
The model names genes by KEGG entries, such as poc:NCTC13071_01717. These are probably homologs, not this organism's own genes.

- H2O + NAD -> AMP + 2 H+ + Nicotinamide ribonucleotide in the cytosol. NAD diphosphatase (EC 3.6.1.22, 3.6.1.9), encoded by poc:NCTC13071_01717.
- Nicotinamide ribonucleotide + H2O <-> NH3 + Nicotinate ribonucleotide in the cytosol. Nicotinamide-D-ribonucleotide amidohydrolase (EC 3.5.1.42), encoded by gva:HMPREF0424_1022.
- PPi + Nicotinate ribonucleotide <-> Niacin + PRPP in the cytosol. Nicotinate Phosphoribosyltransferase (EC 2.4.2.11), encoded by gva:HMPREF0424_0330 or aaxa:NCTC10138_01451.
- H2O + Nicotinamide <-> NH3 + Niacin in the cytosol. Nicotinamidase (EC 3.5.1.19, 3.5.1.4), encoded by tch:CHITON_0757 or tep:TepRe1_1603.
- ATP + Nicotinate ribonucleotide -> Deamido-NAD + PPi in the cytosol. Atp:Nicotinamide-Nucleotide Adenylyltransferase, Nucleus (EC 2.7.7.1, 2.7.7.18), encoded by gva:HMPREF0424_1016 or mul:MUL_3692.
- H2O + Deamido-NAD <-> AMP + 2 H+ + Nicotinate ribonucleotide in the cytosol. Deamino-NAD+ nucleotidohydrolase (EC 3.6.1.22, 3.6.1.9), encoded by poc:NCTC13071_01717.
- H2O + Nicotinate ribonucleotide -> Nicotinate D-ribonucleoside + Phosphate in the cytosol. Nicotinate D-ribonucleotide phosphohydrolase (EC 3.1.3.5), encoded by bana:BARAN1_0251.
- H2O + ATP + L-Glutamine + Deamido-NAD -> NAD + PPi + AMP + L-Glutamate + 2 H+ in the cytosol. Nad(+) Synthase (Glutamine-Hydrolysing) (EC 6.3.5.1), encoded by gva:HMPREF0424_0887.
- ATP + Nicotinamide ribonucleotide <-> NAD + PPi in the cytosol. Atp:Nicotinamide-Nucleotide Adenylyltransferase, Nucleus (EC 2.7.7.1, 2.7.7.18), encoded by gva:HMPREF0424_1016 or mul:MUL_3692.
- H2O + Nicotinamide ribonucleotide <-> Phosphate + N-Ribosylnicotinamide in the cytosol. Nicotinamide ribonucleotide phosphohydrolase (EC 3.1.3.5), encoded by bana:BARAN1_0251.
- N-Ribosylnicotinamide + H2O -> Nicotinamide + H+ + beta-D-Ribofuranose in the cytosol. N-ribosylnicotinamide ribohydrolase (EC 3.2.2.-, 3.2.2.1), encoded by gva:HMPREF0424_0319 or gva:HMPREF0424_0577.
- ATP + NAD <-> NADP + ADP + H+ in the cytosol. Rxnbwi-19.X (EC 2.7.1.23), encoded by gva:HMPREF0424_0680.

Subsystem: Nicotinate and nicotinamide metabolism